1376.123 (emmamglass/ProbioticsAndWomensHealth): Peptidoglycan biosynthesis
Organism: Aerococcus urinae
7 reactions and 8 genes.
The model file names no subsystems; reactions are grouped by the subsystem or pathway that their identifiers have in BiGG, VMH, KEGG or MetaCyc, so a group may be only a fragment of its pathway.
Gene identifiers with a prefix, such as acg:AWM71_05850, appear to be sequence matches in KEGG and can belong to other species.

1. Udp-N-Acetylmuramoyl-L-Alanyl-D-Glutamate:L-Lysine Gamma-Ligase (Adp-Forming) (rxn02009_c), EC 6.3.2.7
   L-Lysine + ATP + UDP-N-acetylmuramoyl-L-alanyl-D-glutamate → UDP-N-acetylmuramoyl-L-alanyl-D-glutamyl-L-lysine + ADP + Phosphate + H+  (cytosol)
   Genes: acg:AWM71_05850

2. Udp-N-Acetylmuramoyl-L-Alanyl-D-Glutamyl-L-Lysine:Alanyl-D-Alanine Ligase (Adp-Forming) (rxn03140_c), EC 6.3.2.10
   ATP + Ala-Ala + UDP-N-acetylmuramoyl-L-alanyl-D-glutamyl-L-lysine ⇌ UDP-N-acetylmuramoyl-L-alanyl-D-glutamyl-L-lysyl-D-alanyl-D-alanine + ADP + Phosphate + H+  (cytosol)
   Genes: aun:AWM73_07210 or baco:OXB_0482 or net:Neut_0908

3. Undecaprenyl-diphosphate phosphohydrolase (rxn03901_c), EC 3.6.1.27
   Bactoprenyl diphosphate + H2O → Phosphate + 2 H+ + Undecaprenylphosphate  (cytosol)
   Genes: aun:AWM73_03625 or carc:NY10_2275

4. Udpmurac(Oyl-L-Ala-D-Gamma-Glu-L-Lys-D-Ala-D-Ala):Undecaprenyl-Phosphate Phospho-N-Acetylmuramoyl-Pentapeptide-Transferase (rxn03903_c), EC 2.7.8.13
   Undecaprenylphosphate + UDPMurAc(oyl-L-Ala-D-gamma-Glu-L-Lys-D-Ala-D-Ala) ⇌ MurAc(oyl-L-Ala-D-gamma-Glu-L-Lys-D-Ala-D-Ala)-diphospho- undecaprenol + UMP  (cytosol)
   Genes: aun:AWM73_02825

5. Udp-N-Acetylmuramoyl-L-Alanyl-Gamma-D-Glutamyl-Meso-2,6-Diaminopimeloyl-D-Alanyl-D-Alanine:Undecaprenyl-Phosphate Phospho-N-Acetylmuramoyl-Pentapeptide-Transferase (rxn03904_c), EC 2.7.8.13
   UDP-N-acetylmuramoyl-L-alanyl-D-glutamyl-6-carboxy-L-lysyl-D-alanyl- D-alanine + Undecaprenylphosphate ⇌ UMP + Undecaprenyl-diphospho-N-acetylmuramoyl-L-alanyl-D-glutamyl-meso-2-6-diaminopimeloyl-D-alanyl-D-alanine  (cytosol)
   Genes: aun:AWM73_02825

6. Udp-N-Acetyl-D-Glucosamine:Undecaprenyl-Diphospho-N-Acetylmuramoyl-L-Alanyl-Gamma-D-Glutamyl-Meso-2,6-Diaminopimeloyl-D-Alanyl-D-Alanine 4-Beta-N-Acetylglucosaminlytransferase (rxn03408_c), EC 2.4.1.227
   Undecaprenyl-diphospho-N-acetylmuramoyl-L-alanyl-D-glutamyl-meso-2-6-diaminopimeloyl-D-alanyl-D-alanine + UDP-N-acetylglucosamine ⇌ Undecaprenyl-diphospho-N-acetylmuramoyl--N-acetylglucosamine-L-ala-D-glu-meso-2-6-diaminopimeloyl-D-ala-D-ala + UDP  (cytosol)
   Genes: aun:AWM73_02835

7. Udp-N-Acetyl-D-Glucosamine:N-Acetyl-Alpha-D-Muramyl(Oyl-L-Ala-Gamma-D-Glu-L-Lys-D-Ala-D-Ala)-Diphosphoundecaprenol 4-Beta-N-Acetylglucosaminlytransferase (rxn03933_c), EC 2.4.1.227
   MurAc(oyl-L-Ala-D-gamma-Glu-L-Lys-D-Ala-D-Ala)-diphospho- undecaprenol + UDP-N-acetylglucosamine ⇌ Undecaprenyl-diphospho-N-acetylmuramoyl-(N-acetylglucosamine)-L-alanyl-gamma-D-glutamyl-L-lysyl-D-alanyl-D-alanine + UDP  (cytosol)
   Genes: aun:AWM73_02835

Genes: aun:AWM73_02835, aun:AWM73_02825, acg:AWM71_05850, aun:AWM73_07210, baco:OXB_0482, net:Neut_0908, aun:AWM73_03625, carc:NY10_2275